fwgem Ectocarpus sp6 SP: L-ornithine biosynthesis I
Organism: Ectocarpus
5 reactions and 12 genes.

- N-acetyl-L-ornithine + H2O => L-ornithine + acetate in the cytosol. N2-Acetyl-L-ornithine amidohydrolase, encoded by (Ecto_sp6_S_contig116_1750_1) or (Ecto_sp6_S_contig21_6627_1).
- N-acetyl-L-ornithine + 2-oxoglutarate <=> L-glutamate + N-acetyl-L-glutamate 5-semialdehyde in the cytosol. N2-Acetyl-L-ornithine:2-oxoglutarate aminotransferase, encoded by (Ecto_sp6_S_contig40_11681_1) or (Ecto_sp6_S_contig45_12466_1).
- N-acetyl-L-glutamate 5-semialdehyde + NADP+ + phosphate <=> H+ + N-acetylglutamyl-phosphate + NADPH in the cytosol. N-Acetyl-L-glutamate-5-semialdehyde:NADP+ 5-oxidoreductase, encoded by (Ecto_sp6_S_contig3_8855_1 and Ecto_sp6_S_contig263_8068_1) or (Ecto_sp6_S_contig40_11700_1).
- N-acetyl-L-glutamate + ATP <=> N-acetylglutamyl-phosphate + ADP in the cytosol. ATP:N-acetyl-L-glutamate 5-phosphotransferase, encoded by Ecto_sp6_S_contig3_8855_1 and Ecto_sp6_S_contig263_8068_1.
- L-glutamate + acetyl-CoA <=> H+ + N-acetyl-L-glutamate + coenzyme A in the cytosol. Acetyl-CoA:L-glutamate N-acetyltransferase, encoded by (Ecto_sp6_S_contig51_13593_1 and Ecto_sp6_S_contig51_13594_1) or (Ecto_sp6_S_contig26_8010_1) or (Ecto_sp6_S_contig123_2356_1) or (Ecto_sp6_S_contig45_12502_1) or (Ecto_sp6_S_contig51_13593_1).

Genes: Ecto_sp6_S_contig3_8855_1, Ecto_sp6_S_contig263_8068_1, Ecto_sp6_S_contig116_1750_1, Ecto_sp6_S_contig21_6627_1, Ecto_sp6_S_contig40_11681_1, Ecto_sp6_S_contig45_12466_1, Ecto_sp6_S_contig40_11700_1, Ecto_sp6_S_contig51_13593_1, Ecto_sp6_S_contig51_13594_1, Ecto_sp6_S_contig26_8010_1, Ecto_sp6_S_contig123_2356_1, Ecto_sp6_S_contig45_12502_1